Histidine metabolism in Blautia sp. CAG:257 (metagenomic species pangenome msp_0052)
Subsystem of Gut microbiome atlas model msp_0052, a genome-scale metabolic model of Blautia sp. CAG:257 (metagenomic species pangenome msp_0052). It holds 14 reactions.
The model file names no subsystems; reactions are grouped by the subsystem or pathway that their identifiers have in BiGG, VMH, KEGG or MetaCyc, so a group may be only a fragment of its pathway.

- ATP + PRPP → PPi + Phosphoribosyl-ATP in the cytosol. 1-(5-Phospho-D-ribosyl)-ATP:pyrophosphate phosphoribosyl-transferase (EC 2.4.2.17), no gene assigned.
- H2O + Phosphoribosyl-ATP → PPi + Phosphoribosyl-AMP in the cytosol. Phosphoribosyl-ATP pyrophosphohydrolase (EC 3.6.1.31), no gene assigned.
- H2O + Phosphoribosyl-AMP ⇌ phosphoribosylformiminoaicar-phosphate in the cytosol. 1-(5-phospho-D-ribosyl)-AMP 1,6-hydrolase (EC 3.5.4.19), no gene assigned.
- phosphoribosylformiminoaicar-phosphate ⇌ phosphoribulosylformimino-AICAR-phosphate in the cytosol. N-(5'-Phospho-D-ribosylformimino)-5-amino-1- (EC 5.3.1.16), no gene assigned.
- L-Glutamine + phosphoribulosylformimino-AICAR-phosphate → L-Glutamate + H+ + D-erythro-imidazol-glycerol-phosphate + AICAR in the cytosol. Imidazole-glycerol-3-phosphate synthase (EC 2.4.2.-, 4.1.3.-, 4.3.2.10), no gene assigned.
- L-Glutamate + 5-Formiminotetrahydrofolate ⇌ Tetrahydrofolate + N-Formimino-L-glutamate in the cytosol. 5-Formiminotetrahydrofolate:L-glutamate N-formiminotransferase (EC 2.1.2.5), no gene assigned.
- 2-Oxoglutarate + L-histidinol-phosphate ⇌ L-Glutamate + imidazole acetol-phosphate in the cytosol. 5-Amino-2-oxopentanoate:2-oxoglutarate aminotransferase (EC 2.6.1.9), no gene assigned.
- D-erythro-imidazol-glycerol-phosphate → H2O + imidazole acetol-phosphate in the cytosol. D-erythro-1-(Imidazol-4-yl)glycerol 3-phosphate hydro-lyase (EC 4.2.1.19), no gene assigned.
- H2O + 4-Imidazolone-5-propanoate → N-Formimino-L-glutamate in the cytosol. 4-imidazolone-5-propanoate amidohydrolase (EC 3.5.2.7), no gene assigned.
- H2O + L-histidinol-phosphate → Phosphate + H+ + L-Histidinol in the cytosol. L-Histidinol-phosphate phosphohydrolase (EC 3.1.3.15), no gene assigned.
- H2O + NAD + Imidazole acetaldehyde → NADH + 2 H+ + 4-Imidazoleacetate in the cytosol. Imidazole acetaldehyde:NAD+ oxidoreductase (EC 1.2.1.3), no gene assigned.
- ATP + beta-Alanine + L-Histidine → PPi + AMP + Carnosine in the cytosol. L-Histidine:beta-alanine ligase (AMP-forming) (EC 6.3.2.11), no gene assigned.
- H2O + Carnosine ⇌ beta-Alanine + L-Histidine in the cytosol. Nalpha-(beta-alanyl)-L-histidine hydrolase (EC 3.4.13.3, 3.4.13.20), no gene assigned.
- ATP + beta-Alanine + 1-Methylhistidine → PPi + AMP + Anserine in the cytosol. N(pai)-Methyl-L-histidine:beta-alanine ligase (AMP-forming) (EC 3.4.13.20, 6.3.2.11), no gene assigned.